KBase model GCF_000626635.1: Fatty acid biosynthesis
Organism: Draconibacterium orientale
29 reactions and 15 genes.
The model file names no subsystems; reactions are grouped by the subsystem or pathway that their identifiers have in BiGG, VMH, KEGG or MetaCyc, so a group may be only a fragment of its pathway.

1. biotin-carboxyl-carrier-protein:carbon-dioxide ligase (ADP-forming), EC 6.3.4.14
   ATP + H2CO3 + Holo-[carboxylase] <=> ADP + Phosphate + H+ + Carboxybiotin-carboxyl-carrier protein  (cytosol)
   Genes: FH5T_RS17240
   KEGG R04385

2. Dodecanoyl-[acyl-carrier protein]:malonyl-CoA C-acyltransferase(decarboxylating, oxoacyl- and enoyl-reducing), EC 1.3.1.9, 2.3.1.86
   NADH + 2 H+ + (2E)-Dodecenoyl-[acp] => NAD + Dodecanoyl-ACP  (cytosol)
   Genes: FH5T_RS18370
   KEGG R04724

3. dodecanoyl-[acyl-carrier-protein]:malonyl-[acyl-carrier-protein] C-acyltransferase (decarboxylating), EC 2.3.1.179, 2.3.1.180, 2.3.1.41
   Dodecanoyl-ACP + Malonyl-acyl-carrierprotein- => CO2 + 3-oxotetradecanoyl-acp + ACP  (cytosol)
   Genes: FH5T_RS10820 and FH5T_RS14080 and FH5T_RS05280 and FH5T_RS08500
   KEGG R04726

4. (3R)-3-Hydroxytetradecanoyl-[acyl-carrier-protein]:NADP+ oxidoreductase, EC 1.1.1.100, 2.3.1.85, 2.3.1.86
   NADP + HMA <=> NADPH + 3-oxotetradecanoyl-acp  (cytosol)
   Genes: FH5T_RS18080 and FH5T_RS19715
   KEGG R04566

5. [Acyl-carrier-protein] acetyltransferase
   CoA + H+ + hexadecanoyl-acp <=> Palmitoyl-CoA + ACP  (cytosol)
   Genes: FH5T_RS01390

6. Malonyl-CoA:[acyl-carrier-protein] S-malonyltransferase, EC 2.3.1.39, 2.3.1.85, 2.3.1.86
   H+ + Malonyl-CoA + ACP <=> CoA + Malonyl-acyl-carrierprotein-  (cytosol)
   Genes: FH5T_RS01390
   KEGG R01626

7. butyryl-[acyl-carrier protein]:malonyl-[acyl-carrier-protein] C-acyltransferase (decarboxylating), EC 2.3.1.179, 2.3.1.180, 2.3.1.41
   Butyryl-ACP + Malonyl-acyl-carrierprotein- => CO2 + 3-Oxohexanoyl-[acp] + ACP  (cytosol)
   Genes: FH5T_RS10820 and FH5T_RS14080 and FH5T_RS05280 and FH5T_RS08500
   KEGG R04952

8. (3R)-3-Hydroxyhexanoyl-[acyl-carrier-protein]:NADP+ oxidoreductase, EC 1.1.1.100, 2.3.1.85, 2.3.1.86
   NADP + D-3-Hydroxyhexanoyl-[acp] <=> NADPH + 3-Oxohexanoyl-[acp]  (cytosol)
   Genes: FH5T_RS18080 and FH5T_RS19715
   KEGG R04953

9. acetyl-CoA:[acyl-carrier-protein] S-acetyltransferase, EC 2.3.1.179, 2.3.1.180, 2.3.1.38
   Acetyl-CoA + ACP <=> CoA + Acetyl-ACP  (cytosol)
   Genes: FH5T_RS10820 and FH5T_RS14080 and FH5T_RS05280 and FH5T_RS08500
   KEGG R01624

10. Acyl-[acyl-carrier-protein]:malonyl-[acyl-carrier-protein] C-acyltransferase (decarboxylating), EC 2.3.1.179, 2.3.1.180, 2.3.1.41
   Malonyl-acyl-carrierprotein- + Acetyl-ACP => CO2 + Acetoacetyl-ACP + ACP  (cytosol)
   Genes: FH5T_RS10820 and FH5T_RS14080 and FH5T_RS05280 and FH5T_RS08500
   KEGG R04355

11. (3R)-3-Hydroxybutanoyl-[acyl-carrier protein]:NADP+ oxidoreductase, EC 1.1.1.100, 2.3.1.85, 2.3.1.86
   NADP + (R)-3-Hydroxybutanoyl-[acyl-carrier protein] <=> NADPH + Acetoacetyl-ACP  (cytosol)
   Genes: FH5T_RS18080 and FH5T_RS19715
   KEGG R04533

12. fatty-acyl-ACP synthase (n-C14:0ACP), mitochondrial
   H2O + 2 NADP + CO2 + Myristoyl-ACP + ACP => 2 NADPH + 2 H+ + Dodecanoyl-ACP + Malonyl-acyl-carrierprotein-  (cytosol)

13. hexanoyl-[acyl-carrier protein]:malonyl-[acyl-carrier-protein] C-acyltransferase (decarboxylating), EC 2.3.1.179, 2.3.1.180, 2.3.1.41
   H+ + Hexanoyl-ACP + Malonyl-acyl-carrierprotein- => CO2 + 3-oxooctanoyl-acp + ACP  (cytosol)
   Genes: FH5T_RS10820 and FH5T_RS14080 and FH5T_RS05280 and FH5T_RS08500
   KEGG R04957

14. (3R)-3-Hydroxyoctanoyl-[acyl-carrier-protein]:NADP+ oxidoreductase, EC 1.1.1.100, 2.3.1.85, 2.3.1.86
   NADP + (R)-3-Hydroxyoctanoyl-[acyl-carrier protein] <=> NADPH + H+ + 3-oxooctanoyl-acp  (cytosol)
   Genes: FH5T_RS18080 and FH5T_RS19715
   KEGG R04536

15. Decanoyl-[acyl-carrier protein]:malonyl-[acyl-carrier-protein] C-acyltransferase (decarboxylating), EC 2.3.1.179, 2.3.1.180, 2.3.1.41
   Decanoyl-ACP + Malonyl-acyl-carrierprotein- => CO2 + 3-oxododecanoyl-acp + ACP  (cytosol)
   Genes: FH5T_RS10820 and FH5T_RS14080 and FH5T_RS05280 and FH5T_RS08500
   KEGG R04963

16. (3R)-3-Hydroxydodecanoyl-[acyl-carrier-protein]:NADP+ oxidoreductase, EC 1.1.1.100, 2.3.1.85, 2.3.1.86
   NADP + D-3-Hydroxydodecanoyl-[acp] <=> NADPH + 3-oxododecanoyl-acp  (cytosol)
   Genes: FH5T_RS18080 and FH5T_RS19715
   KEGG R04964

17. Tetradecanoyl-[acyl-carrier protein]:malonyl-[acyl-carrier-protein] C-acyltransferase (decarboxylating), EC 2.3.1.179, 2.3.1.180, 2.3.1.41
   Myristoyl-ACP + Malonyl-acyl-carrierprotein- => CO2 + 3-oxohexadecanoyl-acp + ACP  (cytosol)
   Genes: FH5T_RS10820 and FH5T_RS14080 and FH5T_RS05280 and FH5T_RS08500
   KEGG R04968

18. (3R)-3-Hydroxypalmitoyl-[acyl-carrier-protein]:NADP+ oxidoreductase, EC 1.1.1.100, 2.3.1.85, 2.3.1.86
   NADP + R-3-hydroxypalmitoyl-acyl-carrierprotein- <=> NADPH + 3-oxohexadecanoyl-acp  (cytosol)
   Genes: FH5T_RS18080 and FH5T_RS19715
   KEGG R04543

19. Octanoyl-[acyl-carrier protein]:malonyl-[acyl-carrier-protein] C-acyltransferase (decarboxylating), EC 2.3.1.179, 2.3.1.180, 2.3.1.41
   Octanoyl-ACP + Malonyl-acyl-carrierprotein- => CO2 + 3-oxodecanoyl-acp + ACP  (cytosol)
   Genes: FH5T_RS10820 and FH5T_RS14080 and FH5T_RS05280 and FH5T_RS08500
   KEGG R04960

20. (3R)-3-Hydroxydecanoyl-[acyl-carrier-protein]:NADP+ oxidoreductase, EC 1.1.1.100, 2.3.1.85, 2.3.1.86
   NADP + (R)-3-Hydroxydecanoyl-[acyl-carrier protein] <=> NADPH + H+ + 3-oxodecanoyl-acp  (cytosol)
   Genes: FH5T_RS18080 and FH5T_RS19715
   KEGG R04534

21. Decanoyl-[acyl-carrier protein]:malonyl-CoA C-acyltransferase(decarboxylating, oxoacyl- and enoyl-reducing), EC 1.3.1.9, 2.3.1.86
   NADH + 2 H+ + (2E)-Decenoyl-[acp] => NAD + Decanoyl-ACP  (cytosol)
   Genes: FH5T_RS18370
   KEGG R04961

22. Butyryl-[acyl-carrier protein]:malonyl-CoA C-acyltransferase(decarboxylating, oxoacyl- and enoyl-reducing), EC 1.3.1.9, 2.3.1.86
   NADH + 2 H+ + But-2-enoyl-[acyl-carrier protein] => NAD + Butyryl-ACP  (cytosol)
   Genes: FH5T_RS18370
   KEGG R04429

23. rxn07579, EC 1.3.1.-, 1.3.1.9
   NADH + H+ + (2E)-Octadecenoyl-[acp] <=> NAD + Stearoyl-[acyl-carrier protein]  (cytosol)
   Genes: FH5T_RS18370
   KEGG R07765

24. fatty-acid--CoA ligase (hexadecenoate), peroxisomal
   ATP + CoA + hexadecenoate => PPi + AMP + Hexadecenoyl-CoA  (cytosol)
   Genes: FH5T_RS05345 and FH5T_RS09945 and FH5T_RS02575 and FH5T_RS16420 and FH5T_RS08970 and FH5T_RS06470

25. Octanoyl-[acyl-carrier protein]:malonyl-CoA C-acyltransferase(decarboxylating, oxoacyl- and enoyl-reducing), EC 1.3.1.9, 2.3.1.86
   NADH + H+ + (2E)-Octenoyl-[acp] => NAD + Octanoyl-ACP  (cytosol)
   Genes: FH5T_RS18370
   KEGG R04958

26. Palmitate:CoA ligase (AMP-forming), EC 6.2.1.3
   ATP + CoA + Palmitate => PPi + AMP + H+ + Palmitoyl-CoA  (cytosol)
   Genes: FH5T_RS05345 and FH5T_RS09945 and FH5T_RS02575 and FH5T_RS16420 and FH5T_RS08970 and FH5T_RS06470
   KEGG R01280

27. Hexadecanoyl-[acyl-carrier protein]:malonyl-CoA C-acyltransferase(decarboxylating, oxoacyl- and enoyl-reducing), EC 1.3.1.9, 2.3.1.86
   NADH + H+ + (2E)-Hexadecenoyl-[acp] => NAD + hexadecanoyl-acp  (cytosol)
   Genes: FH5T_RS18370
   KEGG R04969

28. Tetradecanoyl-[acyl-carrier protein]:malonyl-CoA C-acyltransferase(decarboxylating, oxoacyl- and enoyl-reducing), EC 1.3.1.9, 2.3.1.86
   NADH + 2 H+ + (2E)-Tetradecenoyl-[acp] => NAD + Myristoyl-ACP  (cytosol)
   Genes: FH5T_RS18370
   KEGG R04966

29. Hexanoyl-[acyl-carrier protein]:malonyl-CoA C-acyltransferase(decarboxylating, oxoacyl- and enoyl-reducing), EC 1.3.1.9, 2.3.1.86
   NADH + H+ + (2E)-Hexenoyl-[acp] => NAD + Hexanoyl-ACP  (cytosol)
   Genes: FH5T_RS18370
   KEGG R04955